Riboflavin metabolism in Anaerobaculum mobile (strain ATCC BAA-54 / DSM 13181 / NGA)
Subsystem of Path2Models BMID000000142336, a genome-scale metabolic model of Anaerobaculum mobile (strain ATCC BAA-54 / DSM 13181 / NGA). It holds 9 reactions and 5 genes.
The model assigns no subsystems; reactions are grouped by the KEGG pathway of their KEGG reaction, so a group may be only a fragment of its pathway. Arrows are two-way because the pipeline did not curate directions.

1. ATP:FMN adenylyltransferase, EC 2.7.7.2
   H(+) + ATP + flavin mononucleotide <-> diphosphate(3-) + FAD  (intracellular)
   Genes: Anamo_0940
   KEGG R00161

2. GTP 7,8-8,9-dihydrolase (diphosphate-forming), EC 3.5.4.25
   3 H2O + GTP <-> 2 H(+) + diphosphate(3-) + formate + 2,5-diamino-4-hydroxy-6-(5-phosphonatoribosylamino)pyrimidine(3-)  (intracellular)
   Genes: Anamo_0802
   KEGG R00425

3. 2,5-Diamino-6-hydroxy-4-(5-phosphoribosylamino)-pyrimidine 2-aminohydrolase, EC 3.5.4.26
   H(+) + H2O + 2,5-diamino-4-hydroxy-6-(5-phosphonatoribosylamino)pyrimidine(3-) <-> NH4(+) + 5-amino-6-(5-phospho-D-ribosylamino)uracil  (intracellular)
   Genes: Anamo_0800
   KEGG R03459

4. 5-amino-6-(5-phosphoribitylamino)uracil:NADP+ 1'-oxidoreductase, EC 1.1.1.193
   H(+) + 5-amino-6-(5-phospho-D-ribosylamino)uracil + NADPH <-> 5-amino-6-(5-phospho-D-ribitylamino)uracil + NADP(+)  (intracellular)
   Genes: Anamo_0800
   KEGG R03458

5. D-ribulose 5-phosphate formate-lyase (L-3,4-dihydroxybutan-2-one 4-phosphate-forming), EC 4.1.99.12
   H(+) + 1-deoxy-L-glycero-tetrulose 4-phosphate + formate <-> D-ribulose 5-phosphate(2-)  (intracellular)
   Genes: Anamo_0802
   KEGG R07281

6. ATP:riboflavin 5'-phosphotransferase, EC 2.7.1.26
   H(+) + flavin mononucleotide + ADP <-> riboflavin + ATP  (intracellular)
   Genes: Anamo_0940
   KEGG R00549

7. 6,7-Dimethyl-8-(1-D-ribityl)lumazine:6,7-dimethyl-8-(1-D-ribityl)lumazine 2,3-butanediyltransferase, EC 2.5.1.9
   H(+) + riboflavin + 5-amino-6-(D-ribitylamino)uracil <-> H(+) + 2 6,7-dimethyl-8-(1-D-ribityl)lumazine  (intracellular)
   Genes: Anamo_0801
   KEGG R00066

8. 5-amino-6-(D-ribitylamino)uracil butanedionetransferase, EC 2.5.1.78, 2.5.1.9
   H(+) + 6,7-dimethyl-8-(1-D-ribityl)lumazine + 2 H2O + phosphate <-> H(+) + 1-deoxy-L-glycero-tetrulose 4-phosphate + 5-amino-6-(D-ribitylamino)uracil  (intracellular)
   Genes: Anamo_0803
   KEGG R04457

9. CTP:riboflavin 5'-phosphotransferase, EC 2.7.1.161
   H(+) + CDP + flavin mononucleotide <-> riboflavin + CTP(3-)  (intracellular)
   Genes: Anamo_0940
   KEGG R08574

Genes: Anamo_0802, Anamo_0940, Anamo_0800, Anamo_0803, Anamo_0801